AGORA2 Campylobacter jejuni subsp jejuni 86605: Pentose phosphate pathway
Organism: Campylobacter jejuni subsp jejuni 86605
8 reactions and 11 genes.

1. gluconate 2-dehydrogenase (acceptor) (AC2DHOR), EC 1.1.99.3
   FAD + D-gluconate → 2-Dehydro-D-gluconate + FADH2  (cytosol)
   Genes: CJE13_RS08240

2. Sedoheptulose 1,7-bisphosphate D-glyceraldehyde-3-phosphate-lyase (FBA3), EC 4.1.2.13
   Sedoheptulose 1,7-bisphosphate ⇌ Dihydroxyacetone phosphate + D-Erythrose 4-phosphate  (cytosol)
   Genes: CJE13_RS03880

3. Transaldolase (TALA), EC 2.2.1.2
   Glyceraldehyde 3-phosphate + Sedoheptulose 7-phosphate ⇌ D-Erythrose 4-phosphate + D-Fructose 6-phosphate  (cytosol)
   Genes: 889219.3.506_41.peg

4. Transketolase (TKT2), EC 2.2.1.1
   D-Erythrose 4-phosphate + D-xylulose 5-phosphate(2-) ⇌ D-Fructose 6-phosphate + Glyceraldehyde 3-phosphate  (cytosol)
   Genes: 889219.3.1204_42.peg

5. D-xylulose-5-phosphate:thiamin diphosphate glycolaldehydetransferase (TDPGAT)
   H+ + Thiamine diphosphate + D-xylulose 5-phosphate(2-) ⇌ alpha,beta-Dihydroxyethyl-ThDP + Glyceraldehyde 3-phosphate  (cytosol)
   Genes: WP_002874261.1

6. Transketolase (TKT1), EC 2.2.1.1
   alpha-D-Ribose 5-phosphate + D-xylulose 5-phosphate(2-) ⇌ Glyceraldehyde 3-phosphate + Sedoheptulose 7-phosphate  (cytosol)
   Genes: 889219.3.1204_42.peg

7. Phosphoribosylpyrophosphate Synthetase (PRPPS), EC 2.7.6.1
   ATP + alpha-D-Ribose 5-phosphate ⇌ AMP + H+ + 5-Phospho-alpha-D-ribose 1-diphosphate  (cytosol)
   Genes: CJE13_RS07505 or WP_002853293.1

8. Ribulose 5-Phosphate 3-Epimerase (RPE), EC 5.1.3.1
   D-ribulose 5-phosphate(2-) ⇌ D-xylulose 5-phosphate(2-)  (cytosol)
   Genes: (WP_002858571.1 or CJE13_RS03470) or (CJE13_RS05495 or WP_002874163.1)

Genes: CJE13_RS08240, CJE13_RS03880, CJE13_RS07505, WP_002853293.1, WP_002858571.1, CJE13_RS03470, CJE13_RS05495, WP_002874163.1, 889219.3.506_41.peg, WP_002874261.1, 889219.3.1204_42.peg